Arginine and proline metabolism in an organism or community that the file does not name
Subsystem of Azorhizobium_SEED_model (AzizBenA/iABA974_SoF1_GEM), a genome-scale metabolic model of an organism or community that the file does not name. It holds 25 reactions and 33 genes.
The model file names no subsystems; reactions are grouped by the subsystem or pathway that their identifiers have in BiGG, VMH, KEGG or MetaCyc, so a group may be only a fragment of its pathway.

- H2O + H+ + Creatinine <=> NH3 + N-Methylhydantoin in the cytosol_0. Creatinine iminohydrolase (EC 3.5.4.1, 3.5.4.21), encoded by fig|6666666.1103130.peg.311 or fig|6666666.1103130.peg.3535.
- NH3 + 2,5-Dioxopentanoate => H2O + H+ + 1-Pyrroline-4-hydroxy-2-carboxylate in the cytosol_0. 1-Pyrroline-4-hydroxy-2-carboxylate aminohydrolase (decyclizing) (EC 3.5.4.22), encoded by fig|6666666.1103130.peg.3249.
- H2O + NADP + gamma-glutamyl-gamma-butyraldehyde => NADPH + 2 H+ + gamma-Glutamyl-GABA in the cytosol_0. gamma-glutamyl-gamma aminobutyric acid dehydrogenase (EC 1.2.1.-), encoded by fig|6666666.1103130.peg.3975.
- Carbamoylphosphate + N-Acetylornithine => Phosphate + H+ + N-Acetyl-L-citrulline in the cytosol_0. carbamoyl-phosphate:N2-acetyl-L-ornithine carbamoyltransferase (EC 2.1.3.9), encoded by fig|6666666.1103130.peg.849 or fig|6666666.1103130.peg.1950.
- H2O + N-Acetylornithine <=> Acetate + Ornithine in the cytosol_0. N2-Acetyl-L-ornithine amidohydrolase (EC 3.5.1.14, 3.5.1.16), encoded by fig|6666666.1103130.peg.3869.
- L-Glutamate + N-Acetylornithine <=> Ornithine + N-Acetyl-L-glutamate in the cytosol_0. N2-Acetyl-L-ornithine:L-glutamate N-acetyltransferase (EC 2.3.1.35), encoded by fig|6666666.1103130.peg.4139.
- Ornithine + H+ => CO2 + Putrescine in the cytosol_0. L ornithine carboxy lyase putrescine forming (EC 4.1.1.17), encoded by fig|6666666.1103130.peg.601.
- Ornithine <=> NH3 + L-Proline in the cytosol_0. L ornithine ammonia lyase cyclizing L proline forming (EC 4.3.1.12), encoded by fig|6666666.1103130.peg.3340.
- NADP + L-Proline <=> NADPH + 2 H+ + 1-Pyrroline-5-carboxylate in the cytosol_0. L-Proline:NADP+ 5-oxidoreductase (EC 1.5.1.2), encoded by fig|6666666.1103130.peg.4556.
- NAD + L-Proline <=> NADH + 2 H+ + 1-Pyrroline-5-carboxylate in the cytosol_0. L-Proline:NAD+ 5-oxidoreductase (EC 1.5.1.2), encoded by fig|6666666.1103130.peg.4556.
- L-Arginine + GABA <=> Ornithine + 4-Guanidinobutanoate in the cytosol_0. L Arginine 4 aminobutanoate amidinotransferase (EC 2.1.4.1), encoded by fig|6666666.1103130.peg.1611.
- Ornithine + Carbamoylphosphate => Phosphate + H+ + Citrulline in the cytosol_0. Carbamoyl-phosphate:L-ornithine carbamoyltransferase (EC 2.1.3.3), encoded by fig|6666666.1103130.peg.1071.
- H2O + 4-Guanidinobutanoate <=> Urea + GABA in the cytosol_0. 4-Guanidinobutanoate amidinohydrolase (EC 3.5.3.7), encoded by fig|6666666.1103130.peg.370 or fig|6666666.1103130.peg.2269 or fig|6666666.1103130.peg.371.
- ATP + Urea + H2CO3 => ADP + Phosphate + H+ + Allophanate in the cytosol_0. Urea:carbon-dioxide ligase (ADP-forming) (EC 6.3.4.6), encoded by fig|6666666.1103130.peg.1537.
- H2O + 3 H+ + Allophanate => 2 CO2 + 2 NH3 in the cytosol_0. Urea-1-carboxylate amidohydrolase (EC 3.5.1.54), encoded by fig|6666666.1103130.peg.4030 or fig|6666666.1103130.peg.1536 or fig|6666666.1103130.peg.1735.
- H2O + Agmatine => Urea + Putrescine in the cytosol_0. Agmatine amidinohydrolase (EC 3.5.3.11), encoded by fig|6666666.1103130.peg.2253.
- H2O + NADP + 4-Aminobutanal => NADPH + 2 H+ + GABA in the cytosol_0. 4-Aminobutyraldehyde:NAD+ oxidoreductase (EC 1.2.1.3), encoded by fig|6666666.1103130.peg.1801 or fig|6666666.1103130.peg.3583 or fig|6666666.1103130.peg.471 or fig|6666666.1103130.peg.4295 or fig|6666666.1103130.peg.3445 or fig|6666666.1103130.peg.3430 or fig|6666666.1103130.peg.2115 or fig|6666666.1103130.peg.2037.
- H2O + NAD + 4-Aminobutanal => NADH + 2 H+ + GABA in the cytosol_0. 4-aminobutanal:NAD+ 1-oxidoreductase (EC 1.2.1.-, 1.2.1.19, 1.2.1.3), encoded by (fig|6666666.1103130.peg.1801 or fig|6666666.1103130.peg.3583 or fig|6666666.1103130.peg.3430 or fig|6666666.1103130.peg.2115 or fig|6666666.1103130.peg.2037 or fig|6666666.1103130.peg.471 or fig|6666666.1103130.peg.3445 or fig|6666666.1103130.peg.4295) or fig|6666666.1103130.peg.3975.
- H2O + NAD + gamma-glutamyl-gamma-butyraldehyde => NADH + 2 H+ + gamma-Glutamyl-GABA in the cytosol_0. rxn05126 (EC 1.2.1.-), encoded by fig|6666666.1103130.peg.3975.
- NADPH + H+ + n-acetylglutamyl-phosphate => NADP + Phosphate + 2-Acetamido-5-oxopentanoate in the cytosol_0. N acetyl L glutamate 5 semialdehyde NADP plus 5 oxidoreductase phosphrylating (EC 1.2.1.38), encoded by fig|6666666.1103130.peg.2883.
- ATP + L-Glutamate <=> ADP + L-Glutamyl 5-phosphate in the cytosol_0. ATP:L-glutamate 5-phosphotransferase (EC 2.7.2.11), encoded by fig|6666666.1103130.peg.269.
- NADPH + H+ + L-Glutamyl 5-phosphate => NADP + Phosphate + L-Glutamate5-semialdehyde in the cytosol_0. L glutamate 5 semialdehyde NADP plus 5 oxidoreductase phosphorylating (EC 1.2.1.41), encoded by fig|6666666.1103130.peg.267.
- L-Glutamate5-semialdehyde => H2O + H+ + 1-Pyrroline-5-carboxylate in the cytosol_0. L-glutamate 5-semialdehyde dehydratase (spontaneous), encoded by unknown gene.
- H2O + NAD + L-Glutamate5-semialdehyde => NADH + L-Glutamate + 2 H+ in the cytosol_0. L-Glutamate 5-semialdehyde:NAD+ oxidoreductase (EC 1.2.1.88, 1.5.1.12), encoded by fig|6666666.1103130.peg.3339.
- Acetyl-CoA + L-Glutamate => CoA + H+ + N-Acetyl-L-glutamate in the cytosol_0. Acetyl-CoA:L-glutamate N-acetyltransferase (EC 2.3.1.1), encoded by fig|6666666.1103130.peg.4139.

Genes: fig|6666666.1103130.peg.269, fig|6666666.1103130.peg.4139, fig|6666666.1103130.peg.311, fig|6666666.1103130.peg.3535, fig|6666666.1103130.peg.601, fig|6666666.1103130.peg.3249, fig|6666666.1103130.peg.3975, fig|6666666.1103130.peg.3340, fig|6666666.1103130.peg.370, fig|6666666.1103130.peg.2269, fig|6666666.1103130.peg.371, fig|6666666.1103130.peg.4556, fig|6666666.1103130.peg.849, fig|6666666.1103130.peg.1950, fig|6666666.1103130.peg.3869, fig|6666666.1103130.peg.2253, fig|6666666.1103130.peg.1611, fig|6666666.1103130.peg.1801, fig|6666666.1103130.peg.3583, fig|6666666.1103130.peg.471, fig|6666666.1103130.peg.4295, fig|6666666.1103130.peg.3445, fig|6666666.1103130.peg.3430, fig|6666666.1103130.peg.2115, fig|6666666.1103130.peg.2037, fig|6666666.1103130.peg.267, fig|6666666.1103130.peg.2883, fig|6666666.1103130.peg.3339, fig|6666666.1103130.peg.4030, fig|6666666.1103130.peg.1536, fig|6666666.1103130.peg.1735, fig|6666666.1103130.peg.1071, fig|6666666.1103130.peg.1537